Achromobacter xylosoxidans GCA_001298895.1 (cristalzucsd/Achromobacter_xylosoxidans): Cofactor and Prosthetic Group Biosynthesis
Organism: Achromobacter xylosoxidans
186 reactions and 151 genes.
The model file names no subsystems; reactions are grouped by the subsystem or pathway that their identifiers have in BiGG, VMH, KEGG or MetaCyc, so a group may be only a fragment of its pathway.

reaction | equation | compartment | EC | gene rule | PMID
3,4-Dihydroxy-2-butanone-4-phosphate synthase | D-Ribulose 5-phosphate -> H+ + 3,4-dihydroxy-2-butanone 4-phosphate + Formate | cytoplasm | 4.1.99.12 | G_CUJ07914__46__1 or G_CUJ23893__46__1 | -
Riboflavin synthase | 4-(1-D-Ribitylamino)-5-aminouracil + 3,4-dihydroxy-2-butanone 4-phosphate -> 6,7-Dimethyl-8-(1-D-ribityl)lumazine + Phosphate + 2 H2O | cytoplasm | 2.5.1.9, 2.5.1.78 | G_CUI84400__46__1 or G_CUJ07940__46__1 | -
Riboflavin synthase | 2 6,7-Dimethyl-8-(1-D-ribityl)lumazine -> 4-(1-D-Ribitylamino)-5-aminouracil + Riboflavin | cytoplasm | 2.5.1.9 | G_CUI84400__46__1 | -
Riboflavin kinase | ATP + Riboflavin -> H+ + ADP + FMN | cytoplasm | 2.7.1.26 | G_CUI39312__46__1 | -
FMN adenylyltransferase | H+ + ATP + FMN -> Diphosphate + FAD | cytoplasm | 2.7.7.2 | G_CUI39312__46__1 | -
FMN reductase | H+ + FMN + NADH -> NAD+ + Reduced FMN | cytoplasm | 1.5.1.41, 1.5.1.42, 1.5.1.36, 1.5.1.39, 1.5.1.- | G_CUI78525__46__1 or G_CUI99638__46__1 | -
FMN reductase | H+ + FMN + NADPH -> NADP+ + Reduced FMN | cytoplasm | 1.5.1.38, 1.5.1.39, 1.5.1.- | G_CUI99638__46__1 | -
Flavin reductase | H+ + Riboflavin + NADPH -> NADP+ + Reduced riboflavin | cytoplasm | 1.5.1.41, 1.5.1.30 | G_CUI78525__46__1 or G_CUJ13137__46__1 | -
Flavin reductase (NAD) | H+ + Riboflavin + NADH -> NAD+ + Reduced riboflavin | cytoplasm | 1.5.1.41, 1.5.1.36 | G_CUI78525__46__1 | -
Glutathione oxidoreductase | H+ + NADPH + Oxidized glutathione <-> 2 Reduced glutathione + NADP+ | cytoplasm | 1.8.1.7 | G_CUJ09519__46__1 | -
Formaldehyde glutathione ligase (spontaneous) | Reduced glutathione + Formaldehyde <-> Hydroxymethylglutathione | cytoplasm | 4.4.1.22 | none (spontaneous) | -
Formaldehyde dehydrogenase | NAD+ + Hydroxymethylglutathione <-> H+ + S-Formylglutathione + NADH | cytoplasm | 1.1.1.284 | G_CUJ28444__46__1 | -
S-Formylglutathione hydralase | H2O + S-Formylglutathione -> H+ + Reduced glutathione + Formate | cytoplasm | 3.1.2.12 | G_CUJ38556__46__1 or G_CUJ38556__46__1 | -
NAD diphosphatase | NAD+ + H2O -> 2 H+ + NMN + AMP | cytoplasm | 3.6.1.22, 3.6.1.9 | G_CUI48986__46__1 | -
Nicotinamide-nucleotide amidase | H2O + NMN -> Ammonium + Nicotinate D-ribonucleotide | cytoplasm | 3.5.1.42 | G_CUI31188__46__1 or G_CUJ08011__46__1 | -
Hydroxymethylpyrimidine kinase (ATP) | ATP + 4-Amino-5-hydroxymethyl-2-methylpyrimidine -> H+ + 4-Amino-2-methyl-5-phosphomethylpyrimidine + ADP | cytoplasm | 2.7.1.49 | G_CUI96332__46__1 or G_CUJ45654__46__1 | -
Phosphomethylpyrimidine kinase | 4-Amino-2-methyl-5-phosphomethylpyrimidine + ATP -> ADP + 2-Methyl-4-amino-5-hydroxymethylpyrimidine diphosphate | cytoplasm | 2.7.4.7 | G_CUI96332__46__1 or G_CUJ45654__46__1 | -
Thiamine-phosphate diphosphorylase | H+ + 2-Methyl-4-amino-5-hydroxymethylpyrimidine diphosphate + 4-Methyl-5-(2-phosphoethyl)-thiazole -> Diphosphate + Thiamin monophosphate | cytoplasm | 2.5.1.3 | G_CUJ45641__46__1 | -
Thiamine-phosphate kinase | ATP + Thiamin monophosphate -> Thiamine diphosphate + ADP | cytoplasm | 2.7.4.16 | G_CUJ07978__46__1 | -
2-Methyl-4-amino-5-hydroxymethylpyrimidine diphosphatase | H2O + 2-Methyl-4-amino-5-hydroxymethylpyrimidine diphosphate -> H+ + 4-Amino-2-methyl-5-phosphomethylpyrimidine + Phosphate | cytoplasm | - | G_CUI85360__46__1 | -
NAD kinase | NAD+ + ATP -> H+ + ADP + NADP+ | cytoplasm | 2.7.1.23 | G_CUJ05336__46__1 | -
Isochorismate synthase | Chorismate -> Isochorismate | cytoplasm | 5.4.4.2 | G_CUJ03637__46__1 | -
Isochorismatase | Isochorismate + H2O -> Pyruvate + 2,3-Dihydro-2,3-dihydroxybenzoate | cytoplasm | 3.3.2.1 | G_CUJ45555__46__1 or G_CUJ04185__46__1 or G_CUI36930__46__1 | -
1-deoxy-D-xylulose 5-phosphate synthase | H+ + Glyceraldehyde 3-phosphate + Pyruvate -> 1-deoxy-D-xylulose 5-phosphate + CO2 | cytoplasm | 2.2.1.7 | G_CUI54505__46__1 | -
1-deoxy-D-xylulose reductoisomerase | H+ + 1-deoxy-D-xylulose 5-phosphate + NADPH -> 2-C-methyl-D-erythritol 4-phosphate + NADP+ | cytoplasm | 1.1.1.267 | G_CUI68645__46__1 | -
2-C-methyl-D-erythritol 4-phosphate cytidylyltransferase | H+ + CTP + 2-C-methyl-D-erythritol 4-phosphate -> 4-(cytidine 5'-diphospho)-2-C-methyl-D-erythritol + Diphosphate | cytoplasm | 2.7.7.60 | G_CUI48761__46__1 | -
4-(cytidine 5'-diphospho)-2-C-methyl-D-erythritol kinase | 4-(cytidine 5'-diphospho)-2-C-methyl-D-erythritol + ATP -> H+ + 2-phospho-4-(cytidine 5'-diphospho)-2-C-methyl-D-erythritol + ADP | cytoplasm | 2.7.1.148 | G_CUJ07420__46__1 | -
2-C-methyl-D-erythritol 2,4-cyclodiphosphate synthase | 2-phospho-4-(cytidine 5'-diphospho)-2-C-methyl-D-erythritol -> 2-C-methyl-D-erythritol 2,4-cyclodiphosphate + CMP | cytoplasm | 4.6.1.12 | G_CUI48780__46__1 | -
2C-methyl-D-erythritol 2,4 cyclodiphosphate dehydratase | 2 Flavodoxin reduced + H+ + 2-C-methyl-D-erythritol 2,4-cyclodiphosphate -> H2O + 2 Flavodoxin semi oxidized + 1-hydroxy-2-methyl-2-(E)-butenyl 4-diphosphate | cytoplasm | - | - | -
1-hydroxy-2-methyl-2-(E)-butenyl 4-diphosphate reductase (dmpp) | H+ + 1-hydroxy-2-methyl-2-(E)-butenyl 4-diphosphate + NADH -> NAD+ + H2O + Dimethylallyl diphosphate | cytoplasm | 1.17.1.2 | G_CUI53742__46__1 | -
Dimethylallyltranstransferase | Isopentenyl diphosphate + Dimethylallyl diphosphate -> Geranyl diphosphate + Diphosphate | cytoplasm | 2.5.1.1 | G_CUI54485__46__1 or G_CUJ23154__46__1 | -
Geranyltranstransferase | Geranyl diphosphate + Isopentenyl diphosphate -> Diphosphate + Farnesyl diphosphate | cytoplasm | 2.5.1.10 | G_CUI54485__46__1 | -
Undecaprenyl diphosphate synthase | Farnesyl diphosphate + 8 Isopentenyl diphosphate -> 8 Diphosphate + Undecaprenyl diphosphate | cytoplasm | 2.5.1.31 | G_CUI68683__46__1 | -
Heme O synthase | Farnesyl diphosphate + H2O + Protoheme -> Diphosphate + Heme O | cytoplasm | 2.5.1.- | G_CUJ38814__46__1 | -
Octaprenyl pyrophosphate synthase | Farnesyl diphosphate + 5 Isopentenyl diphosphate -> All-trans-Octaprenyl diphosphate + 5 Diphosphate | cytoplasm | 2.5.1.90 | G_CUJ23154__46__1 | -
Hydroxybenzoate octaprenyltransferase | 4-Hydroxybenzoate + All-trans-Octaprenyl diphosphate -> Diphosphate + 3-Octaprenyl-4-hydroxybenzoate | cytoplasm | 2.5.1.39 | G_CUI94099__46__1 | -
Octaprenyl-hydroxybenzoate decarboxylase | H+ + 3-Octaprenyl-4-hydroxybenzoate -> 2-Octaprenylphenol + CO2 | cytoplasm | 4.1.1.98 | - | -
2-Octaprenylphenol hydroxylase (anaerobic) | NAD+ + 2 ATP + 2-Octaprenylphenol + 3 H2O -> 3 H+ + 2 ADP + 2 Phosphate + 2-Octaprenyl-6-hydroxyphenol + NADH | cytoplasm | - | - | -
2-octaprenyl-6-hydroxyphenol methylase | S-Adenosyl-L-methionine + 2-Octaprenyl-6-hydroxyphenol -> H+ + S-Adenosyl-L-homocysteine + 2-Octaprenyl-6-methoxyphenol | cytoplasm | 2.1.1.222 | G_CUI52673__46__1 | -
2-octaprenyl-6-methoxyphenol hydroxylase (NADPH) | H+ + O2 + 2-Octaprenyl-6-methoxyphenol + NADPH -> NADP+ + H2O + 2-Octaprenyl-6-methoxy-1,4-benzoquinol | cytoplasm | - | G_CUJ04523__46__1 | -
2-Octaprenyl-6-methoxy-benzoquinol methylase | S-Adenosyl-L-methionine + 2-Octaprenyl-6-methoxy-1,4-benzoquinol -> H+ + S-Adenosyl-L-homocysteine + 2-Octaprenyl-3-methyl-6-methoxy- 1,4-benzoquinol | cytoplasm | 2.1.1.201 | G_CUI96445__46__1 | -
2-Octaprenyl-3-methyl-6-methoxy-1,4-benzoquinol hydroxylase (NADPHl) | H+ + O2 + NADPH + 2-Octaprenyl-3-methyl-6-methoxy- 1,4-benzoquinol -> NADP+ + 2-Octaprenyl-3-methyl-5-hydroxy-6-methoxy-1,4-benzoquinol + H2O | cytoplasm | - | G_CUI98830__46__1 | -
3-Dimethylubiquinonol 3-methyltransferase | S-Adenosyl-L-methionine + 2-Octaprenyl-3-methyl-5-hydroxy-6-methoxy-1,4-benzoquinol -> H+ + Ubiquinol-8 + S-Adenosyl-L-homocysteine | cytoplasm | 2.1.1.64 | G_CUI52673__46__1 | -
2-Octaprenylphenol hydroxylase (NADPH) | H+ + O2 + 2-Octaprenylphenol + NADPH -> NADP+ + H2O + 2-Octaprenyl-6-hydroxyphenol | cytoplasm | - | G_CUI98830__46__1 | -
1-hydroxy-2-methyl-2-(E)-butenyl 4-diphosphate reductase (ipdp) | H+ + 1-hydroxy-2-methyl-2-(E)-butenyl 4-diphosphate + NADH -> NAD+ + H2O + Isopentenyl diphosphate | cytoplasm | 1.17.1.2 | G_CUI53742__46__1 | -
Thiazole phosphate synthesis | IscS with bound sulfur + H+ + 1-deoxy-D-xylulose 5-phosphate + ATP + Dehydroglycine + NADPH -> Diphosphate + NADP+ + 2 H2O + 4-Methyl-5-(2-phosphoethyl)-thiazole + AMP + IscS sulfur acceptor protein + CO2 | cytoplasm | - | G_CUI40368__46__1 and G_CUJ22946__46__1 | -
ISC Cysteine desulfuration | L-Cysteine + IscS sulfur acceptor protein -> IscS with bound sulfur + L-Alanine | cytoplasm | - | G_CUI40368__46__1 | -
Alanine transaminase | Pyridoxal 5'-phosphate + L-Alanine -> Pyridoxamine 5'-phosphate + Pyruvate | cytoplasm | - | G_CUJ24571__46__1 or G_CUI50613__46__1 or G_CUI81682__46__1 | -
Hypothetical enyme | Pyridoxamine 5'-phosphate + H2O -> Pyridoxamine + Phosphate | cytoplasm | 3.1.3.74 | G_CUJ21959__46__1 | -
Pyridoxamine kinase | Pyridoxamine + ATP -> H+ + ADP + Pyridoxamine 5'-phosphate | cytoplasm | 2.7.1.35 | G_CUI34453__46__1 | -
Pyridoxamine 5'-phosphate oxidase | O2 + Pyridoxamine 5'-phosphate + H2O -> Pyridoxal 5'-phosphate + Ammonium + Hydrogen peroxide | cytoplasm | 1.4.3.5 | G_CUJ46762__46__1 | -
D-alanine transaminase | Pyridoxal 5'-phosphate + D-Alanine -> Pyridoxamine 5'-phosphate + Pyruvate | cytoplasm | - | G_CUI81682__46__1 or G_CUJ24571__46__1 or G_CUI50613__46__1 | -
Pyridoxal 5-phosphate phosphatase | Pyridoxal 5'-phosphate + H2O -> Phosphate + Pyridoxal | cytoplasm | 3.1.3.74 | G_CUJ21959__46__1 | -
Pyridoxal kinase | ATP + Pyridoxal -> Pyridoxal 5'-phosphate + H+ + ADP | cytoplasm | 2.7.1.35 | G_CUI34453__46__1 | -
8-amino-7-oxononanoate synthase | Pimeloyl-[acyl-carrier protein] + L-Alanine -> 8-Amino-7-oxononanoate + CO2 + Acyl carrier protein | cytoplasm | 2.3.1.47 | G_CUJ29423__46__1 | -
Adenosylmethionine-8-amino-7-oxononanoate transaminase | S-Adenosyl-L-methionine + 8-Amino-7-oxononanoate <-> 7,8-Diaminononanoate + S-Adenosyl-4-methylthio-2-oxobutanoate | cytoplasm | 2.6.1.62 | G_CUJ29405__46__1 | -
Dethiobiotin synthase | ATP + 7,8-Diaminononanoate + CO2 -> 3 H+ + ADP + Phosphate + Dethiobiotin | cytoplasm | 6.3.3.3 | G_CUJ29464__46__1 | -
Biotin synthase | S-Adenosyl-L-methionine + [2Fe-2S] iron-sulfur cluster + Dethiobiotin -> H+ + L-Methionine + 5'-Deoxyadenosine + [2Fe-1S] desulfurated iron-sulfur cluster + Biotin | cytoplasm | - | G_CUJ47380__46__1 | -
SUF [2Fe-2S] regeneration | SufSE with bound sulfur + ATP + H2O + [2Fe-1S] desulfurated iron-sulfur cluster + SufBCD scaffold complex -> 5 H+ + SufBCD with bound [2Fe-2S] cluster + ADP + Phosphate + SufSE sulfur acceptor complex | cytoplasm | - | G_CUJ37507__46__1 | -
SUF [2Fe-2S] Transfer | 4 H+ + SufBCD with bound [2Fe-2S] cluster -> SufBCD scaffold complex + [2Fe-2S] iron-sulfur cluster | cytoplasm | - | G_CUI40384__46__1 | -
SUF Cysteine desulfuration | L-Cysteine + SufSE sulfur acceptor complex -> SufSE with bound sulfur + L-Alanine | cytoplasm | - | G_CUI54772__46__1 | -
5'-deoxyadenosine nuclosidase | 5'-Deoxyadenosine + H2O -> 5'-deoxyribose + Adenine | cytoplasm | - | - | -
MoaD sulfuration (nadh, assumed) | IscS with bound sulfur + MoaD Protein with bound AMP + NADH -> NAD+ + MoaD Protein with thiocarboxylate + AMP + IscS sulfur acceptor protein | cytoplasm | - | G_CUJ47071__46__1 and G_CUI40368__46__1 | -
Molybdopterin synthase | Cyclic pyranopterin monophosphate + Copper + 2 MoaD Protein with thiocarboxylate -> 5 H+ + Molybdopterin + 2 MoaD Protein with carboxylate | cytoplasm | - | G_CUJ03527__46__1 | -
Molybdopterin synthase sulfurylase | H+ + ATP + MoaD Protein with carboxylate -> MoaD Protein with bound AMP + Diphosphate | cytoplasm | - | G_CUJ22946__46__1 | -
Molybdopterin adenylyltransferase | H+ + Molybdopterin + ATP -> Adenylated molybdopterin + Diphosphate | cytoplasm | 2.7.7.75 | G_CUJ27106__46__1 | -
Molybdenum cofactor synthase | 2 H+ + Adenylated molybdopterin + Molybdate -> Copper + H2O + AMP + Molybdenum cofactor | cytoplasm | - | G_CUJ48287__46__1 | -
Bis-molybdenum cofactor synthase | Adenylated molybdopterin + Molybdenum cofactor -> Bis-molybdenum cofactor + Copper + AMP | cytoplasm | - | G_CUJ48287__46__1 | -
Bis-molybdopterin guanine dinucleotide synthase (single GDP) | H+ + Bis-molybdenum cofactor + GTP -> Bis-molybdopterin mono-guanine dinucleotide + Diphosphate | cytoplasm | - | (G_CUI74859__46__1 and G_CUJ48300__46__1) or G_CUJ48300__46__1 | -
Bis-molybdopterin guanine dinucleotide synthase | H+ + Bis-molybdopterin mono-guanine dinucleotide + GTP -> Bis-molybdopterin guanine dinucleotide + Diphosphate | cytoplasm | - | (G_CUI74859__46__1 and G_CUJ48300__46__1) or G_CUJ48300__46__1 | -
Molybdopterin guanine dinucleotide synthase | H+ + GTP + Molybdenum cofactor -> Molybdopterin guanine dinucleotide + Diphosphate | cytoplasm | - | (G_CUI74859__46__1 and G_CUJ48300__46__1) or G_CUJ48300__46__1 | -
Molybdopterin cytidine dinucleotide synthase | H+ + CTP + Molybdenum cofactor -> Diphosphate + Molybdopterin cytosine dinucleotide | cytoplasm | - | - | -
Tungsten pterin cofactor synthase | 2 H+ + Adenylated molybdopterin + Tungstate -> Tungsten binding cofactor + Copper + H2O + AMP | cytoplasm | - | G_CUJ48287__46__1 | -
Tungsten bispterin cofactor synthase | Tungsten binding cofactor + Adenylated molybdopterin -> Tungsten bispterin cofactor + Copper + AMP | cytoplasm | - | G_CUJ48287__46__1 | -
Tungsten bispterin guanine dinucleotide synthase (single GDP) | H+ + Tungsten bispterin cofactor + GTP -> Diphosphate + Tungsten bispterin cofactor mono-guanine dinucleotide | cytoplasm | - | (G_CUI74859__46__1 and G_CUJ48300__46__1) or G_CUJ48300__46__1 | -
Tungsten bispterin guanine dinucleotide synthase | H+ + Tungsten bispterin cofactor mono-guanine dinucleotide + GTP -> Tungsten bispterin cofactor guanine dinucleotide + Diphosphate | cytoplasm | - | (G_CUI74859__46__1 and G_CUJ48300__46__1) or G_CUJ48300__46__1 | -
ISC [2Fe-2S] Synthesis | 2 IscS with bound sulfur + FADH2 + 2 Fe2+ + IscU scaffold protein -> IscU with bound [2Fe-2S] cluster + 6 H+ + 2 IscS sulfur acceptor protein + FAD | cytoplasm | - | - | -
ISC [2Fe-2S] Transfer | IscU with bound [2Fe-2S] cluster + 4 H+ -> [2Fe-2S] iron-sulfur cluster + IscU scaffold protein | cytoplasm | - | - | -
ISC [2Fe-2S] Synthesis II | IscU with bound [2Fe-2S] cluster + 2 IscS with bound sulfur + FADH2 + 2 Fe2+ -> 6 H+ + IscU with two bound [2Fe-2S] clusters + 2 IscS sulfur acceptor protein + FAD | cytoplasm | - | - | -
ISC [4Fe-4S] Reduction | 2 H+ + FADH2 + IscU with two bound [2Fe-2S] clusters -> IscU with bound [4Fe-4S] cluster + FAD | cytoplasm | - | - | -
ISC [4Fe-4S] Transfer | 4 H+ + IscU with bound [4Fe-4S] cluster -> IscU scaffold protein + [4Fe-4S] iron-sulfur cluster | cytoplasm | - | - | -
Lipoate synthase | Octanoate (protein bound) + H+ + NAD+ + 2 S-Adenosyl-L-methionine + [4Fe-4S] iron-sulfur cluster -> 2 L-Methionine + 2 5'-Deoxyadenosine + 2 Fe2+ + Lipoate (protein bound) + [2Fe-2S] iron-sulfur cluster + NADH | cytoplasm | - | G_CUI92958__46__1 | -
Ferrochelatase | Protoporphyrin + Fe2+ -> 2 H+ + Protoheme | cytoplasm | 4.99.1.1 | G_CUJ05374__46__1 | -
Iron-sulfur cluster repair | Fe2+ + [3Fe-4S] damaged iron-sulfur cluster -> [4Fe-4S] iron-sulfur cluster | cytoplasm | - | - | -
Iron-sulfur cluster damage (peroxide, spontaneous) | 2 H+ + Hydrogen peroxide + 2 [4Fe-4S] iron-sulfur cluster -> 2 Iron (Fe3+) + 2 H2O + 2 [3Fe-4S] damaged iron-sulfur cluster | cytoplasm | - | none (spontaneous) | -
Fe(III) reduction | FADH2 + 2 Iron (Fe3+) -> 2 H+ + 2 Fe2+ + FAD | cytoplasm | - | G_CUI78525__46__1 | -
Sirohydrochlorin ferrochelatase | Fe2+ + Sirohydrochlorin -> 3 H+ + Siroheme | cytoplasm | 4.99.1.4 | G_CUJ41813__46__1 | -
Iron-sulfur cluster damage (nitrous oxide, spontaneous) | 2 H+ + 2 Nitric oxide + 2 [4Fe-4S] iron-sulfur cluster -> Nitrous oxide + 2 Iron (Fe3+) + H2O + 2 [3Fe-4S] damaged iron-sulfur cluster | cytoplasm | - | none (spontaneous) | -
Pyridoxine 5'-phosphate synthase | NAD+ + O-Phospho-4-hydroxy-L-threonine + 1-deoxy-D-xylulose 5-phosphate -> H+ + Phosphate + Pyridoxine 5'-phosphate + 2 H2O + NADH + CO2 | cytoplasm | - | G_CUI54656__46__1 and G_CUJ29671__46__1 | -
Pyridoxine 5-phosphate phosphatase | Pyridoxine 5'-phosphate + H2O -> Pyridoxine + Phosphate | cytoplasm | 3.1.3.74 | G_CUJ21959__46__1 | -
Pyridoxine kinase | Pyridoxine + ATP -> H+ + ADP + Pyridoxine 5'-phosphate | cytoplasm | 2.7.1.35 | G_CUI34453__46__1 | -
Pyridoxine 5'-phosphate oxidase (anaerboic | NAD+ + Pyridoxine 5'-phosphate -> Pyridoxal 5'-phosphate + H+ + NADH | cytoplasm | - | - | -
Pyridoxine 5'-phosphate oxidase | O2 + Pyridoxine 5'-phosphate -> Pyridoxal 5'-phosphate + Hydrogen peroxide | cytoplasm | 1.4.3.5 | G_CUJ46762__46__1 | -
GTP cyclohydrolase II (25drapp) | 3 H2O + GTP -> 2 H+ + Diphosphate + Formate + 2,5-Diamino-6-(ribosylamino)-4-(3H)-pyrimidinone 5'-phosphate | cytoplasm | 3.5.4.25 | G_CUJ07914__46__1 | -
Diaminohydroxyphosphoribosylaminopryrimidine deaminase (25drapp) | H+ + H2O + 2,5-Diamino-6-(ribosylamino)-4-(3H)-pyrimidinone 5'-phosphate -> 5-Amino-6-(5'-phosphoribosylamino)uracil + Ammonium | cytoplasm | 3.5.4.26 | G_CUI81608__46__1 | -
5-amino-6-(5-phosphoribosylamino)uracil reductase | H+ + 5-Amino-6-(5'-phosphoribosylamino)uracil + NADPH -> NADP+ + 5-Amino-6-(5'-phosphoribitylamino)uracil | cytoplasm | 1.1.1.193 | G_CUI81608__46__1 | -
Pyrimidine phosphatase | H2O + 5-Amino-6-(5'-phosphoribitylamino)uracil -> Phosphate + 4-(1-D-Ribitylamino)-5-aminouracil | cytoplasm | 3.1.3.104, 3.1.3.- | - | -
4-amino-4-deoxychorismate synthase | Chorismate + L-Glutamine -> L-Glutamate + 4-amino-4-deoxychorismate | cytoplasm | 2.6.1.85 | G_CUI98954__46__1 and (G_CUJ03637__46__1 or G_CUJ03637__46__1) | -
4-aminobenzoate synthase | 4-amino-4-deoxychorismate -> H+ + Pyruvate + 4-Aminobenzoate | cytoplasm | 4.1.3.38 | G_CUJ03619__46__1 | -
Dihydropteroate synthase | 6-hydroxymethyl-dihydropterin pyrophosphate + 4-Aminobenzoate -> Diphosphate + Dihydropteroate | cytoplasm | 2.5.1.15 | G_CUJ35306__46__1 | -
Dihydrofolate synthase | ATP + L-Glutamate + Dihydropteroate -> H+ + ADP + Phosphate + 7,8-Dihydrofolate | cytoplasm | 6.3.2.12, 6.3.2.17 | G_CUI68896__46__1 | -
Dihydrofolate reductase | H+ + NADPH + 7,8-Dihydrofolate <-> 5,6,7,8-Tetrahydrofolate + NADP+ | cytoplasm | 1.5.1.3 | G_CUJ06767__46__1 | -
P-aminobenzoyl-glutamate hydrolase | H2O + 4-aminobenzoyl-glutamate <-> L-Glutamate + 4-Aminobenzoate | cytoplasm | - | G_CUI54115__46__1 | -
Glutamyl-tRNA synthetase | ATP + L-Glutamate + TRNA (Glu) -> L-Glutamyl-tRNA(Glu) + Diphosphate + AMP | cytoplasm | 6.1.1.17, 6.1.1.24 | G_CUI82134__46__1 | -
Glutamyl-tRNA reductase | H+ + L-Glutamyl-tRNA(Glu) + NADPH -> L-Glutamate 1-semialdehyde + NADP+ + TRNA (Glu) | cytoplasm | 1.2.1.70 | G_CUJ43277__46__1 | -
Glutamate-1-semialdehyde aminotransferase | L-Glutamate 1-semialdehyde <-> 5-Amino-4-oxopentanoate | cytoplasm | 5.4.3.8 | G_CUJ45625__46__1 | -
Porphobilinogen synthase | 2 5-Amino-4-oxopentanoate -> H+ + 2 H2O + Porphobilinogen | cytoplasm | 4.2.1.24 | G_CUI94542__46__1 | -
Hydroxymethylbilane synthase | H2O + 4 Porphobilinogen -> 4 Ammonium + Hydroxymethylbilane | cytoplasm | 2.5.1.61, 4.3.1.8 | G_CUI55201__46__1 | -
Uroporphyrinogen-III synthase | Hydroxymethylbilane -> Uroporphyrinogen III + H2O | cytoplasm | 4.2.1.75 | G_CUI55222__46__1 | -
Uroporphyrinogen decarboxylase (uroporphyrinogen III) | 4 H+ + Uroporphyrinogen III -> Coproporphyrinogen III + 4 CO2 | cytoplasm | 4.1.1.37 | G_CUI98046__46__1 | -
Oxygen Independent coproporphyrinogen-III oxidase | 2 S-Adenosyl-L-methionine + Coproporphyrinogen III -> 2 L-Methionine + 2 5'-Deoxyadenosine + Protoporphyrinogen IX + 2 CO2 | cytoplasm | 1.3.98.3, 1.3.99.22 | G_CUJ11445__46__1 | -
Protoporphyrinogen oxidase (aerobic) | 1.5 O2 + Protoporphyrinogen IX -> Protoporphyrin + 3 H2O | cytoplasm | 1.3.3.4 | G_CUI37703__46__1 | -
Protoporphyrinogen oxidase (anaerobic) | 3 Fumarate + Protoporphyrinogen IX -> Protoporphyrin + 3 Succinate | cytoplasm | 1.3.3.4 | - | -
Coproporphyrinogen oxidase (O2 required) | 2 H+ + O2 + Coproporphyrinogen III -> 2 H2O + Protoporphyrinogen IX + 2 CO2 | cytoplasm | 1.3.3.3 | G_CUI79197__46__1 | -
Uroporphyrinogen methyltransferase | 2 S-Adenosyl-L-methionine + Uroporphyrinogen III -> H+ + Dihydrosirohydrochlorin + 2 S-Adenosyl-L-homocysteine | cytoplasm | 2.1.1.107 | G_CUJ41813__46__1 or G_CUI55241__46__1 | -
Sirohydrochlorin dehydrogenase (NAD) | NAD+ + Dihydrosirohydrochlorin -> H+ + Sirohydrochlorin + NADH | cytoplasm | 1.3.1.76 | G_CUJ41813__46__1 | -
O-Phospho-4-hydroxy-L-threonine:2-oxoglutarate aminotransferase | 2-Oxo-3-hydroxy-4-phosphobutanoate + L-Glutamate <-> 2-Oxoglutarate + O-Phospho-4-hydroxy-L-threonine | cytoplasm | 2.6.1.52 | G_CUI52732__46__1 | -
Gamma-glutamylcysteine synthetase | L-Cysteine + ATP + L-Glutamate -> H+ + ADP + Phosphate + Gamma-L-Glutamyl-L-cysteine | cytoplasm | 6.3.2.2 | G_CUI96962__46__1 | -
Glutathione synthetase | ATP + Glycine + Gamma-L-Glutamyl-L-cysteine -> H+ + Reduced glutathione + ADP + Phosphate | cytoplasm | 6.3.2.3 | G_CUJ11365__46__1 | -
FAD reductase | H+ + NADH + FAD -> FADH2 + NAD+ | cytoplasm | 1.5.1.37, 1.5.1.36, 1.5.1.45 | G_CUI78525__46__1 | -
GTP diphosphokinase | ATP + GTP -> H+ + Guanosine 3'-diphosphate 5'-triphosphate + AMP | cytoplasm | 2.7.6.5 | G_CUI49578__46__1 | -
Guanosine-5'-triphosphate,3'-diphosphate diphosphatase | Guanosine 3'-diphosphate 5'-triphosphate + H2O -> H+ + Phosphate + Guanosine 3',5'-bis(diphosphate) | cytoplasm | 3.6.1.40, 3.6.1.11 | G_CUJ35258__46__1 or G_CUJ35258__46__1 | -
Guanosine-3',5'-bis(diphosphate) 3'-diphosphatase | H2O + Guanosine 3',5'-bis(diphosphate) -> GDP + Diphosphate | cytoplasm | 3.1.7.2 | G_CUI65005__46__1 | -
Guanosine 3'-diphosphate 5'-triphosphate 3'-diphosphatase | Guanosine 3'-diphosphate 5'-triphosphate + H2O -> Diphosphate + GTP | cytoplasm | 3.1.7.2 | G_CUI65005__46__1 | -
Acyl-carrier protein synthase | Apoprotein + CoA -> H+ + Adenosine 3',5'-bisphosphate + Acyl carrier protein | cytoplasm | 2.7.8.7 | G_CUJ29651__46__1 | -
Aspartate 1-decarboxylase | H+ + L-Aspartate -> Beta-Alanine + CO2 | cytoplasm | 4.1.1.15, 4.1.1.11 | G_CUI78543__46__1 | -
Pantothenate synthase | Beta-Alanine + ATP + (R)-Pantoate -> H+ + (R)-Pantothenate + Diphosphate + AMP | cytoplasm | 6.3.2.1 | G_CUJ33987__46__1 | -
Pantothenate kinase | (R)-Pantothenate + ATP -> H+ + ADP + D-4'-Phosphopantothenate | cytoplasm | 2.7.1.33 | G_CUI93339__46__1 | -
Phosphopantothenate-cysteine ligase | CTP + L-Cysteine + D-4'-Phosphopantothenate -> H+ + Diphosphate + CMP + N-((R)-4-Phosphopantothenoyl)-L-cysteine | cytoplasm | 6.3.2.5 | G_CUI39252__46__1 | -
Phosphopantothenoylcysteine decarboxylase | H+ + N-((R)-4-Phosphopantothenoyl)-L-cysteine -> Pantetheine 4'-phosphate + CO2 | cytoplasm | 4.1.1.36 | G_CUI39252__46__1 | -
Pantetheine-phosphate adenylyltransferase | H+ + Pantetheine 4'-phosphate + ATP -> Diphosphate + Dephospho-CoA | cytoplasm | 2.7.7.3 | G_CUJ07696__46__1 | -
Dephospho-CoA kinase | ATP + Dephospho-CoA -> H+ + ADP + CoA | cytoplasm | 2.7.1.24 | G_CUJ34036__46__1 | -
NAD synthase (nh3) | Ammonium + ATP + Deamino-NAD+ -> H+ + NAD+ + Diphosphate + AMP | cytoplasm | 6.3.5.1, 6.3.1.5 | G_CUI84066__46__1 | -
Adenosyl cobinamide kinase | ATP + Adenosyl cobinamide -> H+ + ADP + Adenosyl cobinamide phosphate | cytoplasm | 2.7.1.156 | G_CUI94357__46__1 | -
1-Deoxy-D-xylulose kinase | 1-deoxy-D-xylulose + ATP -> H+ + ADP + 1-deoxy-D-xylulose 5-phosphate | cytoplasm | 2.7.1 | G_CUJ33922__46__1 | -
Thiamine kinase | ATP + Thiamin -> H+ + ADP + Thiamin monophosphate | cytoplasm | 2.7.1.89 | G_CUJ45654__46__1 or G_CUI92052__46__1 | -
GTP cyclohydrolase I | H2O + GTP -> H+ + 2-Amino-4-hydroxy-6-(erythro-1,2,3-trihydroxypropyl)dihydropteridine triphosphate + Formate | cytoplasm | 3.5.4.16 | G_CUI54525__46__1 or G_CUI54525__46__1 or G_CUI73939__46__1 | -
Dihydroneopterin triphosphate pyrophosphatase | H2O + 2-Amino-4-hydroxy-6-(erythro-1,2,3-trihydroxypropyl)dihydropteridine triphosphate -> H+ + Dihydroneopterin monophosphate + Diphosphate | cytoplasm | 3.6.1.67 | G_CUJ34253__46__1 | -
Dihydroneopterin monophosphate dephosphorylase | Dihydroneopterin monophosphate + H2O -> Phosphate + Dihydroneopterin | cytoplasm | 3.6.1.- | - | -
Dihydroneopterin epimerase | Dihydroneopterin <-> Dihydromonapterin | cytoplasm | - | G_CUI98749__46__1 | -
Dihydroneopterin aldolase reversible | Dihydroneopterin <-> 6-hydroxymethyl dihydropterin + Glycolaldehyde | cytoplasm | 4.1.2.25 | G_CUI98749__46__1 | -
6-hydroxymethyl-dihydropterin pyrophosphokinase | ATP + 6-hydroxymethyl dihydropterin -> H+ + 6-hydroxymethyl-dihydropterin pyrophosphate + AMP | cytoplasm | 2.7.6.3 | G_CUJ40406__46__1 | -
6-carboxy-5,6,7,8-tetrahydropterin synthase | H2O + 2-Amino-4-hydroxy-6-(erythro-1,2,3-trihydroxypropyl)dihydropteridine triphosphate -> H+ + Inorganic triphosphate + 6-carboxy-5,6,7,8-tetrahydropterin + Acetaldehyde | cytoplasm | 4.1.2.50 | G_CUI73461__46__1 | -
GDP diphosphokinase | ATP + GDP -> H+ + Guanosine 3',5'-bis(diphosphate) + AMP | cytoplasm | 2.7.6.5 | G_CUI49578__46__1 | -
NADP phosphatase | NADP+ + H2O -> NAD+ + Phosphate | cytoplasm | 3.1.3.2, 3.1.3.-, 3.1.3.1 | G_CUJ02848__46__1 | -
Erythrose 4-phosphate dehydrogenase | NAD+ + D-Erythrose 4-phosphate + H2O <-> 2 H+ + NADH + 4-Phospho-D-erythronate | cytoplasm | 1.2.1.72 | G_CUJ27450__46__1 | -
Erythronate 4-phosphate (4per) dehydrogenase | NAD+ + 4-Phospho-D-erythronate <-> H+ + 2-Oxo-3-hydroxy-4-phosphobutanoate + NADH | cytoplasm | 1.1.1.290 | G_CUJ24364__46__1 or G_CUI98786__46__1 or G_CUI96852__46__1 or G_CUI96582__46__1 or G_CUI79578__46__1 or G_CUI86337__46__1 or G_CUI62048__46__1 or G_CUI44647__46__1 or G_CUI37971__46__1 or G_CUI36771__46__1 | -
FAD reductase | H+ + NADPH + FAD -> FADH2 + NADP+ | cytoplasm | 1.5.1.45, 1.5.1.30 | G_CUJ26215__46__1 | -
S-adenosylmethione:2-demthylmenaquinole methyltransferase (menaquinone 8) | S-Adenosyl-L-methionine + 2-Demethylmenaquinol 8 -> H+ + S-Adenosyl-L-homocysteine + Menaquinol 8 | cytoplasm | 2.1.1.163 | G_CUI96445__46__1 | -
7-cyano-7-carbaguanine synthase | Ammonium + ATP + 7-deaza-7-carboxyguanine -> 7-cyano-7-carbaguanine + H+ + ADP + Phosphate + H2O | cytoplasm | 6.3.4.20 | G_CUJ40951__46__1 | -
7-cyano-7-deazaguanine reductase | 7-cyano-7-carbaguanine + 3 H+ + 2 NADPH -> 7-aminomethyl-7-deazaguanine + 2 NADP+ | cytoplasm | 1.7.1.13 | G_CUJ29526__46__1 | -
SUF [4Fe-4S] Transfer | 4 H+ + SufBCD with bound [4Fe-4S] cluster -> SufBCD scaffold complex + [4Fe-4S] iron-sulfur cluster | cytoplasm | - | G_CUI40384__46__1 | -
Lipoyl(octanoyl) transferase | H+ + Octanoyl-ACP (n-C8:0ACP) -> Octanoate (protein bound) + Acyl carrier protein | cytoplasm | - | G_CUI93174__46__1 | -
Lipoate-ATP adenylate transferase | ATP + Lipoate -> Diphosphate + Lipoyl-AMP | cytoplasm | 6.3.1.20, 2.7.7.63 | G_CUI67890__46__1 | -
1,4-dihydroxy-2-napthoyl-CoA synthase | H+ + O-Succinylbenzoyl-CoA -> H2O + 1,4-dihydroxy-2-napthoyl-CoA | cytoplasm | - | G_CUI86653__46__1 | -
1,4-dihydroxy-2-napthoyl-CoA thioesterase | H2O + 1,4-dihydroxy-2-napthoyl-CoA -> H+ + 1,4-Dihydroxy-2-naphthoate + CoA | cytoplasm | - | G_CUI79704__46__1 | -
Tyrosine lyase | L-Tyrosine + S-Adenosyl-L-methionine + NADPH -> H+ + P-Cresol + L-Methionine + 5'-Deoxyadenosine + NADP+ + Dehydroglycine | cytoplasm | 4.1.99.19 | G_CUI96318__46__1 | -
4-Hydroxy-L-threonine kinase | ATP + 4-Hydroxy-L-threonine -> H+ + ADP + O-Phospho-4-hydroxy-L-threonine | cytoplasm | 2.7.1 | - | -
4-amino-2-methyl-5-phosphomethylpyrimidine synthetase | NAD+ + 5-amino-1-(5-phospho-D-ribosyl)imidazole + H2O -> 3 H+ + 4-Amino-2-methyl-5-phosphomethylpyrimidine + NADH + 2 Formate | cytoplasm | - | G_CUJ23007__46__1 | -
3-methyl-2-oxobutanoate hydroxymethyltransferase | 3-Methyl-2-oxobutanoate + 5,10-Methylenetetrahydrofolate + H2O -> 5,6,7,8-Tetrahydrofolate + 2-Dehydropantoate | cytoplasm | 2.1.2.11 | G_CUJ28698__46__1 | -
2-dehydropantoate 2-reductase | H+ + 2-Dehydropantoate + NADPH -> NADP+ + (R)-Pantoate | cytoplasm | 1.1.1.169 | G_CUJ23999__46__1 | -
Chorismate pyruvate lyase | Chorismate -> 4-Hydroxybenzoate + Pyruvate | cytoplasm | 4.1.3.40 | G_CUI83594__46__1 | -
Biotin sulfoxide reductase | H+ + NADPH + D-biotin d-sulfoxide -> NADP+ + H2O + Biotin | cytoplasm | 1.-.-.- | G_CUJ12715__46__1 | -
Malonyl-CoA methyltransferase | S-Adenosyl-L-methionine + Malonyl CoA -> Malonyl-CoA methyl ester + S-Adenosyl-L-homocysteine | cytoplasm | - | G_CUJ29453__46__1 | -
3-Oxo-glutaryl-[ACP] methyl ester synthase | H+ + Malonyl-CoA methyl ester + Malonyl-[acyl-carrier protein] -> 3-Oxo-glutaryl-[acyl-carrier protein] methyl ester + CoA + CO2 | cytoplasm | - | G_CUI49905__46__1 | -
3-Oxo-glutaryl-[ACP] methyl ester reductase | H+ + 3-Oxo-glutaryl-[acyl-carrier protein] methyl ester + NADPH -> 3-Hydroxyglutaryl-[acyl-carrier protein] methyl ester + NADP+ | cytoplasm | - | G_CUI49939__46__1 | -
3-Oxo-glutaryl-[ACP] methyl ester dehydratase | 3-Hydroxyglutaryl-[acyl-carrier protein] methyl ester -> Enoylglutaryl-[acyl-carrier protein] methyl ester + H2O | cytoplasm | 4.2.1.59 | G_CUJ10213__46__1 or G_CUI68560__46__1 | -
Enoylglutaryl-[ACP] methyl ester reductase | H+ + Enoylglutaryl-[acyl-carrier protein] methyl ester + NADPH -> Glutaryl-[acyl-carrier protein] methyl ester + NADP+ | cytoplasm | 1.3.1.10 | G_CUJ27379__46__1 | -
3-Oxo-pimeloyl-[ACP] methyl ester synthase | H+ + Glutaryl-[acyl-carrier protein] methyl ester + Malonyl-[acyl-carrier protein] -> 3-Oxo-pimeloyl-[acyl-carrier protein] methyl ester + CO2 + Acyl carrier protein | cytoplasm | - | G_CUI49973__46__1 | -
3-Oxo-pimeloyl-[ACP] methyl ester reductase | H+ + 3-Oxo-pimeloyl-[acyl-carrier protein] methyl ester + NADPH -> 3-Hydroxypimeloyl-[acyl-carrier protein] methyl ester + NADP+ | cytoplasm | - | G_CUI49939__46__1 | -
3-Oxo-pimeloyl-[ACP] methyl ester dehydratase | 3-Hydroxypimeloyl-[acyl-carrier protein] methyl ester -> Enoylpimeloyl-[acyl-carrier protein] methyl ester + H2O | cytoplasm | 4.2.1.59 | G_CUJ10213__46__1 or G_CUI68560__46__1 | -
Enoylpimeloyl-[ACP] methyl ester reductase | H+ + Enoylpimeloyl-[acyl-carrier protein] methyl ester + NADPH -> Pimeloyl-[acyl-carrier protein] methyl ester + NADP+ | cytoplasm | 1.3.1.10 | G_CUJ27379__46__1 | -
Pimeloyl-[ACP] methyl ester esterase | Pimeloyl-[acyl-carrier protein] methyl ester + H2O -> Pimeloyl-[acyl-carrier protein] + Methanol | cytoplasm | 3.1.1.85 | G_CUJ29437__46__1 | -
2-succinyl-6-hydroxy-2,4-cyclohexadiene 1-carboxylate synthase | 2-succinyl-5-enolpyruvyl-6-hydroxy-3-cyclohexene-1-carboxylate -> 2-Succinyl-6-hydroxy-2,4-cyclohexadiene-1-carboxylate + Pyruvate | cytoplasm | 4.2.99.20 | G_CUI57149__46__1 | -
O-succinylbenzoate-CoA synthase | 2-Succinyl-6-hydroxy-2,4-cyclohexadiene-1-carboxylate -> O-Succinylbenzoate + H2O | cytoplasm | 4.2.1.113 | G_CUI75331__46__1 | -
NAD nucleosidase | NAD+ + H2O -> H+ + ADPribose + Nicotinamide | cytoplasm | 3.5.1.-, 3.2.2.5, 3.2.2.6 | G_CUI96148__46__1 | -
Nicotinamidase | Nicotinamide + H2O -> Ammonium + Nicotinate | cytoplasm | 3.5.1.19 | G_CUI94238__46__1 | -
Nicotinic acid mononucleotide pyrophosphorylase | ATP + H2O + 5-Phospho-alpha-D-ribose 1-diphosphate + Nicotinate -> ADP + Phosphate + Diphosphate + Nicotinate D-ribonucleotide | cytoplasm | 6.3.4.21 | G_CUI49503__46__1 | -
Hydroxyethylthiazole kinase | ATP + 4-Methyl-5-(2-hydroxyethyl)-thiazole -> H+ + ADP + 4-Methyl-5-(2-phosphoethyl)-thiazole | cytoplasm | 2.7.1.50 | G_CUI41184__46__1 | -
L-aspartate oxidase | L-Aspartate + O2 -> H+ + Hydrogen peroxide + Iminoaspartate | cytoplasm | 1.4.3.16 | G_CUJ28796__46__1 or G_CUJ28796__46__1 | -
Quinolinate synthase | Dihydroxyacetone phosphate + Iminoaspartate -> Quinolinate + Phosphate + 2 H2O | cytoplasm | 2.5.1.72 | G_CUJ28782__46__1 | -
Nicotinate-nucleotide diphosphorylase (carboxylating) | 2 H+ + Quinolinate + 5-Phospho-alpha-D-ribose 1-diphosphate -> Diphosphate + Nicotinate D-ribonucleotide + CO2 | cytoplasm | 2.4.2.19 | G_CUI80631__46__1 | -
L-aspartate oxidase | L-Aspartate + Fumarate -> H+ + Iminoaspartate + Succinate | cytoplasm | 1.5.99 | G_CUJ28796__46__1 or G_CUJ28796__46__1 | -
L-aspartate oxidase | L-Aspartate + Ubiquinone-8 -> H+ + Ubiquinol-8 + Iminoaspartate | cytoplasm | - | G_CUJ28796__46__1 or G_CUJ28796__46__1 | -
Cyclic pyranopterin monophosphate synthase | H2O + GTP -> Cyclic pyranopterin monophosphate + Diphosphate | cytoplasm | 4.1.99.18 | G_CUI74824__46__1 and G_CUJ47060__46__1 | -
Glutathione hydralase (periplasmic) | H2O + Reduced glutathione -> Cys Gly + L-Glutamate | periplasm | 3.4.19.13 | G_CUJ40171__46__1 | -

Genes: G_CUJ24571__46__1, G_CUI50613__46__1, G_CUI81682__46__1, G_CUI81608__46__1, G_CUJ07914__46__1, G_CUJ23893__46__1, G_CUI39312__46__1, G_CUJ09519__46__1, G_CUI84400__46__1, G_CUJ07940__46__1, G_CUI54485__46__1, G_CUJ23154__46__1, G_CUI98046__46__1, G_CUI68683__46__1, G_CUI82134__46__1, G_CUJ45641__46__1, G_CUI39252__46__1, G_CUI52732__46__1, G_CUI48986__46__1, G_CUI96332__46__1, G_CUJ45654__46__1, G_CUJ05336__46__1, G_CUJ45555__46__1, G_CUJ04185__46__1, G_CUI36930__46__1, G_CUJ38814__46__1, G_CUJ21959__46__1, G_CUJ45625__46__1, G_CUI54505__46__1, G_CUJ07420__46__1, G_CUI48780__46__1, G_CUI80631__46__1, G_CUI52673__46__1, G_CUJ03637__46__1, G_CUJ07696__46__1, G_CUI68645__46__1, G_CUI98954__46__1, G_CUI78525__46__1, G_CUI49578__46__1, G_CUJ05374__46__1, G_CUI94099__46__1, G_CUI93339__46__1, G_CUJ34036__46__1, G_CUI53742__46__1, G_CUI31188__46__1, G_CUJ08011__46__1, G_CUI94238__46__1, G_CUJ29651__46__1, G_CUI78543__46__1, G_CUJ29464__46__1, G_CUI96962__46__1, G_CUI84066__46__1, G_CUI94357__46__1, G_CUJ07978__46__1, G_CUJ33922__46__1, G_CUI94542__46__1, G_CUI92052__46__1, G_CUI54525__46__1, G_CUI73939__46__1, G_CUJ35306__46__1, G_CUJ13137__46__1, G_CUJ34253__46__1, G_CUI55201__46__1, G_CUI48761__46__1, G_CUJ02848__46__1, G_CUI49503__46__1, G_CUJ35258__46__1, G_CUJ27450__46__1, G_CUJ29405__46__1, G_CUJ11365__46__1, G_CUJ11445__46__1, G_CUI37703__46__1, G_CUJ33987__46__1, G_CUJ41813__46__1, G_CUI55241__46__1, G_CUI99638__46__1, G_CUI96445__46__1, G_CUJ24364__46__1, G_CUI98786__46__1, G_CUI96852__46__1, G_CUI96582__46__1, G_CUI79578__46__1, G_CUI86337__46__1, G_CUI62048__46__1, G_CUI44647__46__1, G_CUI37971__46__1, G_CUI36771__46__1, G_CUJ38556__46__1, G_CUJ26215__46__1, G_CUI85360__46__1, G_CUI49905__46__1, G_CUI49939__46__1, G_CUI49973__46__1, G_CUJ37507__46__1, G_CUJ27106__46__1, G_CUJ47071__46__1, G_CUI40368__46__1, G_CUJ10213__46__1, G_CUI68560__46__1, G_CUJ27379__46__1, G_CUJ29423__46__1, G_CUI54772__46__1, G_CUJ40951__46__1, G_CUJ29526__46__1, G_CUI40384__46__1, G_CUI98749__46__1, G_CUJ47380__46__1, G_CUI92958__46__1, G_CUJ22946__46__1, G_CUI93174__46__1, G_CUI67890__46__1, G_CUI73461__46__1, G_CUJ04523__46__1, G_CUI86653__46__1, G_CUI79704__46__1, G_CUI96318__46__1, G_CUI98830__46__1, G_CUJ03527__46__1, G_CUI54656__46__1, G_CUJ29671__46__1, G_CUI79197__46__1, G_CUI54115__46__1, G_CUJ48287__46__1, G_CUJ23007__46__1, G_CUJ28698__46__1, G_CUJ23999__46__1, G_CUJ06767__46__1, G_CUI83594__46__1, G_CUJ03619__46__1, G_CUI55222__46__1, G_CUJ40406__46__1, G_CUJ12715__46__1, G_CUJ28782__46__1, G_CUJ29453__46__1, G_CUI74859__46__1, G_CUJ48300__46__1, G_CUI57149__46__1, G_CUI96148__46__1, G_CUI41184__46__1, G_CUI75331__46__1, G_CUJ29437__46__1, G_CUJ28796__46__1, G_CUI74824__46__1, G_CUJ47060__46__1, G_CUI34453__46__1, G_CUI65005__46__1, G_CUJ40171__46__1, G_CUJ46762__46__1, G_CUJ28444__46__1, G_CUI68896__46__1, G_CUJ43277__46__1